Atrazine degradation in Ligilactobacillus agilis
Subsystem of Lactobacillus agilis strain UMNLA7 (Tjmoutinho/Lactobacillus), a genome-scale metabolic model of Ligilactobacillus agilis. It holds 4 reactions and 3 genes.
The model file names no subsystems; reactions are grouped by the subsystem or pathway that their identifiers have in BiGG, VMH, KEGG or MetaCyc, so a group may be only a fragment of its pathway.

1. rxn04779, EC 3.5.4.-
   H2O + H+ + Cyromazine ⇌ NH3 + N-Cyclopropylammeline  (cytosol)
   Genes: 1601_._6_._peg_._590

2. rxn04780, EC 3.5.4.-
   H2O + H+ + N-Cyclopropylammeline ⇌ NH3 + N-Cyclopropylammelide  (cytosol)
   Genes: 1601_._6_._peg_._590

3. rxn04781, EC 3.5.4.-
   H2O + H+ + N-Cyclopropylammelide ⇌ Cyanuric acid + Cyclopropylamine  (cytosol)
   Genes: 1601_._6_._peg_._590

4. biuret amidohydrolase, EC 3.5.1.84
   H2O + Biuret ⇌ NH3 + Allophanate  (cytosol)
   Genes: 1601_._6_._peg_._323 or 1601_._6_._peg_._601

Genes: 1601_._6_._peg_._590, 1601_._6_._peg_._323, 1601_._6_._peg_._601